AGORA2 Lactococcus garvieae I113: Folate metabolism
Organism: Lactococcus garvieae I113
26 reactions and 24 genes.
Reactions are grouped by the subsystem they have in other AGORA2 strains.

reaction | equation | compartment | EC | gene rule | PMID
5MTHFGLUNFT: 5-Formyltetrahydrofolate:L-glutamate N-formiminotransferase | 5-formyltetrahydrofolate(2-) + L-glutamate <-> H+ + N-Formyl-L-glutamate + 5,6,7,8-Tetrahydrofolate | cytoplasm | - | C267_RS0103810 or WP_017369114.1 | -
DHFR: Dihydrofolate Reductase | 7,8-Dihydrofolate + H+ + NADPH <-> NADP+ + 5,6,7,8-Tetrahydrofolate | cytoplasm | 1.5.1.3 | 1229517.3.1274_12.peg or 1229517.3.1614_12.peg | -
FPGS_tm: TetrahydrofolateL-glutamate gamma-ligase (ADP-forming) | ATP + L-glutamate + 5,6,7,8-Tetrahydrofolate -> ADP + H+ + phosphate + Tetrahydrofolyl-[Glu](2) | cytoplasm | 6.3.2.17 | 1229517.3.1606_11_19.peg | -
FTHFL: Formate-Tetrahydrofolate Ligase | ATP + Formate + 5,6,7,8-Tetrahydrofolate -> 10-Formyltetrahydrofolate + ADP + phosphate | cytoplasm | 6.3.2.17 | C267_RS0107570 or WP_017369769.1 | -
FPGS7: Folylpolyglutamate Synthetase (10Fthf) | 10-Formyltetrahydrofolate + ATP + 4 L-glutamate -> 10-formyltetrahydrofolate-[Glu](5) + ADP + 3 H2O + H+ + phosphate | cytoplasm | 6.3.2.17 | C267_RS0108170 and C267_RS0108170 | -
MTHFC: Methenyltetrahydrofolate Cyclohydrolase | H2O + 5,10-Methenyltetrahydrofolate <-> 10-Formyltetrahydrofolate + H+ | cytoplasm | 3.5.4.9 | WP_017369769.1 or C267_RS0107570 or (C267_RS0103210 and C267_RS0103210) | -
GLUFORT: Glutamate formiminotransferase (EC 2.1.2.5) @ Glutamate formyltransferase | 5-Formiminotetrahydrofolate + L-glutamate <-> N-Formimidoyl-L-glutamate + H+ + 5,6,7,8-Tetrahydrofolate | cytoplasm | 2.1.2.5 | C267_RS0103810 or WP_017369114.1 | -
GLYCL: Glycine Cleavage System | Glycine + NAD+ + 5,6,7,8-Tetrahydrofolate -> CO2 + 5,10-Methylenetetrahydrofolate + NADH + Ammonium | cytoplasm | 2.1.2.10 | WP_017370149.1 or C267_RS0109620 | -
METFR: methylenetetrahydrofolate reductase NADPH2 | 5-Methyltetrahydrofolate + NADP+ <-> 2 H+ + 5,10-Methylenetetrahydrofolate + NADPH | cytoplasm | 1.5.1.20 | - | -
MTHFD: Methylenetetrahydrofolate Dehydrogenase (NADP) | 5,10-Methylenetetrahydrofolate + NADP+ <-> 5,10-Methenyltetrahydrofolate + NADPH | cytoplasm | 1.5.1.5 | C267_RS0103210 and C267_RS0103210 | -
FOMETR: aminomethyltransferase | 5-formyltetrahydrofolate(2-) + H+ <-> H2O + 5,10-Methenyltetrahydrofolate | cytoplasm | - | C267_RS0109620 or WP_017370149.1 | -
THFHL: rxn03005 | N2-Formyl-N1-(5-phospho-D-ribosyl)glycinamide + 2 H+ + 5,6,7,8-Tetrahydrofolate <-> N1-(5-Phospho-D-ribosyl)glycinamide + H2O + 5,10-Methenyltetrahydrofolate | cytoplasm | - | WP_017370149.1 or C267_RS0109620 | -
AKP1: alkaline phosphatase (Dihydroneopterin) | 7,8-dihydroneopterin 3-triphosphate(4-) + 3 H2O -> Dihydroneopterin + 2 H+ + 3 phosphate | cytoplasm | 3.1.3.1 | WP_017369217.1 | -
DHNPA: dihydroneopterin aldolase | Dihydroneopterin -> 2-Amino-4-hydroxy-6-hydroxymethyl-7,8-dihydropteridine + glycolaldehyde | cytoplasm | 4.1.2.25 | 1229517.3.1610_7.peg | -
DHPS: dihydropteroate synthase | 2-Amino-4-hydroxy-6-hydroxymethyl-7,8-dihydropteridine + 4-Aminobenzoate -> Dihydropteroate + H2O | cytoplasm | 2.5.1.15 | WP_017369888.1 or C267_RS0108180 or WP_017368891.1 | -
DHFS: dihydrofolate synthase | ATP + Dihydropteroate + L-glutamate -> ADP + 7,8-Dihydrofolate + H+ + phosphate | cytoplasm | 6.3.2.12 | 1229517.3.1606_11_19.peg | -
DHFOR2: dihydrofolate reductase | 7,8-Dihydrofolate + NADP+ <-> Folate + NADPH | cytoplasm | 1.5.1.3 | WP_017369893.1 or C267_RS0106455 or C267_RS0108210 | -
HPPK: 2-amino-4-hydroxy-6-hydroxymethyldihydropteridine diphosphokinase | 2-Amino-4-hydroxy-6-hydroxymethyl-7,8-dihydropteridine + ATP -> 2-Amino-4-hydroxy-6-hydroxymethyl-7,8-dihydropteridine diphosphate + AMP + H+ | cytoplasm | 2.7.6.3 | 1229517.3.1609_1.peg | -
FOLD3: dihydropteroate synthase | 2-Amino-4-hydroxy-6-hydroxymethyl-7,8-dihydropteridine diphosphate + 4-Aminobenzoate -> Dihydropteroate + Diphosphate | cytoplasm | 2.5.1.15 | 1229517.3.1608.peg | -
DNTPPA: Dihydroneopterin triphosphate pyrophosphatase | 7,8-dihydroneopterin 3-triphosphate(4-) + H2O -> Dihydroneopterin monophosphate + H+ + Diphosphate | cytoplasm | 3.6.1.- | - | -
DNMPPA: Dihydroneopterin monophosphate dephosphorylase | Dihydroneopterin monophosphate + H2O -> Dihydroneopterin + phosphate | cytoplasm | 3.6.1.- | - | -
FTHFCL: 5-Formethyltetrahydrofolate Cyclo-Ligase | 5-formyltetrahydrofolate(2-) + ATP -> ADP + 5,10-Methenyltetrahydrofolate + phosphate | cytoplasm | 6.3.3.2 | C267_RS0101370 or WP_017368699.1 | -
r0120: GTP 7, 8-8, 9-Dihydrolase | GTP + H2O -> Formamidopyrimidine nucleoside triphosphate | cytoplasm | 3.5.4.16 | C267_RS0108185 | -
r0775: Formamidopyrimidine Nucleoside Triphosphate 7, 8-8, 9-Dihydrolase | Formamidopyrimidine nucleoside triphosphate + H2O -> 2,5-Diaminopyrimidine nucleoside triphosphate + Formate + H+ | cytoplasm | 3.5.4.16 | C267_RS0108185 | -
r0777: GTP 7, 8-8, 9-Dihydrolase | 2,5-Diaminopyrimidine nucleoside triphosphate -> 2,5-Diamino-6-(5-triphosphoryl-3,4-trihydroxy-2-oxopentyl)- amino-4-oxopyrimidine | cytoplasm | 3.5.4.16 | C267_RS0108185 | -
r0708: 2-Amino-4-Hydroxy-6- (Erythro-1, 2, 3-Trihydroxypropyl) Dihydropteridine Triphosphate 7, 8-8, 9-Dihydrolase | 7,8-dihydroneopterin 3-triphosphate(4-) + H2O -> 2,5-Diamino-6-(5-triphosphoryl-3,4-trihydroxy-2-oxopentyl)- amino-4-oxopyrimidine | cytoplasm | 3.5.4.16 | C267_RS0108185 | -